One subsystem of E. coli pyk5h (JBEI/jqmm), a genome-scale metabolic model of Escherichia coli str. K-12 substr. MG1655: 80 reactions and 64 genes.

1. ADP-D-glycero-D-manno-heptose epimerase, EC 5.1.3.20
   ADP D glycero D manno heptose -> ADP L glycero D manno heptose  (cytosol)
   Genes: rfaD

2. D-alanine-D-alanine ligase (reversible), EC 6.3.2.4
   2 D Alanine + ATP <-> ADP + D Alanyl D alanine + H + Phosphate  (cytosol)
   Genes: ddlA or ddlB

3. UDP-N-acetylmuramoyl-L-alanyl-D-glutamyl-meso-2,6-diaminopimeloyl-D-alanyl-D-alanine synthetase, EC 6.3.2.10
   D Alanyl D alanine + ATP + UDP N acetylmuramoyl L alanyl D gamma glutamyl meso 2 6 diaminopimelate -> ADP + H + Phosphate + UDP N acetylmuramoyl L alanyl D glutamyl meso 2 6 diaminopimeloyl D alanyl D alanine  (cytosol)
   Genes: murF

4. Phospho-N-acetylmuramoyl-pentapeptide-transferase (meso-2,6-diaminopimelate), EC 2.7.8.13
   Undecaprenyl phosphate + UDP N acetylmuramoyl L alanyl D glutamyl meso 2 6 diaminopimeloyl D alanyl D alanine -> Undecaprenyl diphospho N acetylmuramoyl L alanyl D glutamyl meso 2 6 diaminopimeloyl D alanyl D alanine + UMP  (cytosol)
   Genes: mraY

5. UDP-N-acetylglucosamine-N-acetylmuramyl-(pentapeptide)pyrophosphoryl-undecaprenol N-acetylglucosamine transferase, EC 2.4.1.227
   UDP N acetyl D glucosamine + Undecaprenyl diphospho N acetylmuramoyl L alanyl D glutamyl meso 2 6 diaminopimeloyl D alanyl D alanine -> H + Undecaprenyl diphospho N acetylmuramoyl N acetylglucosamine L ala D glu meso 2 6 diaminopimeloyl D ala D ala + UDP  (cytosol)
   Genes: murG

6. Peptidoglycan subunit synthesis
   Undecaprenyl diphospho N acetylmuramoyl N acetylglucosamine L ala D glu meso 2 6 diaminopimeloyl D ala D ala -> H + Peptidoglycan subunit of Escherichia coli + Undecaprenyl diphosphate  (cytosol)

7. Undecaprenyl-diphosphatase
   H2O + Undecaprenyl diphosphate -> H + Phosphate + Undecaprenyl phosphate  (cytosol)

8. UDP-N-acetylglucosamine:undecaprenylphosphate N-acetylglucosamine -1-phosphate transferase
   UDP N acetyl D glucosamine + Undecaprenyl phosphate -> UMP + Undecaprenyl diphospho N acetyl glucosamine  (cytosol)
   Genes: wecA

9. UDP-N-acetyl-D-mannosaminuronic acid transferase, EC 2.4.1.180
   UDP N acetyl D mannosaminouronate + Undecaprenyl diphospho N acetyl glucosamine -> H + UDP + Undecaprenyl diphospho N acetylglucosamine N acetylmannosaminuronate  (cytosol)
   Genes: rffM

10. DTDP-N-4-acetamido-4,6-dideoxy-D-galactose transferase, EC 2.4.1.325
   dTDP 4 acetamido 4 6 dideoxy D galactose + Undecaprenyl diphospho N acetylglucosamine N acetylmannosaminuronate -> dTDP + H + Undecaprenyl diphospho N acetylglucosamine N acetylmannosaminuronate N acetamido 4 6 dideoxy D galactose  (cytosol)
   Genes: wzyE

11. ECA polymerization (Ecoli)
   Undecaprenyl diphospho N acetylglucosamine N acetylmannosaminuronate N acetamido 4 6 dideoxy D galactose -> Enterobacterial common antigen polysaccharide Ecoli + H + Undecaprenyl diphosphate  (cytosol)

12. Glucosamine-1-phosphate N-acetyltransferase, EC 2.3.1.157, 2.3.1.4
   Acetyl CoA + D Glucosamine 1 phosphate -> N Acetyl D glucosamine 1 phosphate + CoA + H  (cytosol)
   Genes: glmU

13. UDP-N-acetylglucosamine diphosphorylase, EC 2.7.7.23
   N Acetyl D glucosamine 1 phosphate + H + UTP -> Diphosphate + UDP N acetyl D glucosamine  (cytosol)
   Genes: glmU

14. UAG2Ei
   UDP N acetyl D glucosamine -> UDP N acetyl D mannosamine  (cytosol)
   Genes: wecB

15. UDP-N-acetyl-D-mannosamine oxidoreductase, EC 1.1.1.336
   H2O + 2 NAD+ + UDP N acetyl D mannosamine -> 3 H + 2 Nicotinamide adenine dinucleotide reduced + UDP N acetyl D mannosaminouronate  (cytosol)
   Genes: wecC

16. UDP-N-acetylglucosamine acyltransferase, EC 2.3.1.129
   R 3 Hydroxytetradecanoyl acyl carrier protein + UDP N acetyl D glucosamine <-> acyl carrier protein + UDP 3 O 3 hydroxytetradecanoyl N acetylglucosamine  (cytosol)
   Genes: lpxA

17. Acyl-[acyl-carrier-protein] synthetase (n-C14:0), EC 6.2.1.20
   acyl carrier protein + ATP + tetradecanoate n C140 -> AMP + Myristoyl ACP n C140ACP + Diphosphate  (cytosol)
   Genes: aas

18. Endotoxin Synthesis (myristoyl transferase), EC 2.3.1.243
   KDO 2 lipid IV A with laurate + Myristoyl ACP n C140ACP -> acyl carrier protein + KDO 2 lipid A  (cytosol)
   Genes: lpxM

19. Acyl-[acyl-carrier-protein] synthetase  (n-C14:1), EC 6.2.1.20
   acyl carrier protein + ATP + tetradecenoate n C141 -> AMP + Diphosphate + cis tetradec 7 enoyl acyl carrier protein n C141  (cytosol)
   Genes: aas

20. Acyl-[acyl-carrier-protein] synthetase  (n-C16:0), EC 6.2.1.20
   acyl carrier protein + ATP + Hexadecanoate n C160 -> AMP + Palmitoyl ACP n C160ACP + Diphosphate  (cytosol)
   Genes: aas

21. Acyl-[acyl-carrier-protein] synthetase  (n-C16:1)
   acyl carrier protein + ATP + Hexadecenoate n C161 -> AMP + cis hexadec 9 enoyl acyl carrier protein n C161 + Diphosphate  (cytosol)
   Genes: aas

22. Endotoxin Synthesis (palmitoleoyl ACP)
   cis hexadec 9 enoyl acyl carrier protein n C161 + KDO 2 lipid IV A -> acyl carrier protein + KDO 2 lipid IV A with palmitoleoyl  (cytosol)
   Genes: lpxP

23. Acyl-[acyl-carrier-protein] synthetase  (n-C18:1)
   acyl carrier protein + ATP + octadecenoate n C181 -> AMP + cis octadec 11 enoyl acyl carrier protein n C181 + Diphosphate  (cytosol)
   Genes: aas

24. Endotoxin Synthesis (myristoyl transferase)
   KDO 2 lipid IV A with palmitoleoyl + Myristoyl ACP n C140ACP -> acyl carrier protein + cold adapted KDO 2 lipid A  (cytosol)
   Genes: lpxM

25. Lipopolysaccharide synthesis (Ecoli)
   3 ADP L glycero D manno heptose + 2 CDPethanolamine + 3 CMP 3 deoxy D manno octulosonate + KDO 2 lipid A + 2 UDPglucose -> 3 ADP + 2 CDP + 3 CMP + 10 H + lipopolysaccharide Ecoli + 2 UDP  (cytosol)
   Genes: waaC and waaF and waaG and waaO and waaJ and waaL

26. UDP-3-O-acetylglucosamine deacetylase, EC 3.5.1.108
   H2O + UDP 3 O 3 hydroxytetradecanoyl N acetylglucosamine -> Acetate + UDP 3 O 3 hydroxytetradecanoyl D glucosamine  (cytosol)
   Genes: lpxC

27. UDP-3-O-(3-hydroxymyristoyl)glucosamine acyltransferase, EC 2.3.1.191
   R 3 Hydroxytetradecanoyl acyl carrier protein + UDP 3 O 3 hydroxytetradecanoyl D glucosamine -> acyl carrier protein + H + UDP 2 3 bis 3 hydroxytetradecanoyl glucosamine  (cytosol)
   Genes: lpxD

28. Lipid A disaccaride synthase, EC 2.4.1.182
   2 3 Bis 3 hydroxytetradecanoyl beta D glucosaminyl 1 phosphate + UDP 2 3 bis 3 hydroxytetradecanoyl glucosamine -> H + Lipid A Disaccharide + UDP  (cytosol)
   Genes: lpxB

29. Tetraacyldisaccharide 4'kinase, EC 2.7.1.130
   ATP + Lipid A Disaccharide -> ADP + H + 2 3 2 3 Tetrakis beta hydroxymyristoyl D glucosaminyl 1 6 beta D glucosamine 1 4 bisphosphate  (cytosol)
   Genes: lpxK

30. 3-deoxy-D-manno-octulosonic acid transferase, EC 2.4.99.12
   CMP 3 deoxy D manno octulosonate + 2 3 2 3 Tetrakis beta hydroxymyristoyl D glucosaminyl 1 6 beta D glucosamine 1 4 bisphosphate -> CMP + H + KDO lipid IV A  (cytosol)
   Genes: waaA

31. 3-deoxy-D-manno-octulosonic acid transferase, EC 2.4.99.13
   CMP 3 deoxy D manno octulosonate + KDO lipid IV A -> CMP + H + KDO 2 lipid IV A  (cytosol)
   Genes: waaA

32. Endotoxin Synthesis (lauroyl transferase), EC 2.3.1.241
   Dodecanoyl ACP n C120ACP + KDO 2 lipid IV A -> acyl carrier protein + KDO 2 lipid IV A with laurate  (cytosol)
   Genes: lpxL

33. UDP-sugar hydrolase, EC 3.6.1.54
   H2O + UDP 2 3 bis 3 hydroxytetradecanoyl glucosamine -> 2 H + 2 3 Bis 3 hydroxytetradecanoyl beta D glucosaminyl 1 phosphate + UMP  (cytosol)
   Genes: ushA

34. UDP-N-acetylglucosamine 1-carboxyvinyltransferase, EC 2.5.1.7
   Phosphoenolpyruvate + UDP N acetyl D glucosamine -> Phosphate + UDP N acetyl 3 O 1 carboxyvinyl D glucosamine  (cytosol)
   Genes: murA

35. UDP-N-acetylenolpyruvoylglucosamine reductase, EC 1.3.1.98
   H + Nicotinamide adenine dinucleotide phosphate reduced + UDP N acetyl 3 O 1 carboxyvinyl D glucosamine -> NADP+ + UDP N acetylmuramate  (cytosol)
   Genes: murB

36. UDP-N-acetylmuramoyl-L-alanine synthetase, EC 6.3.2.8
   L Alanine + ATP + UDP N acetylmuramate -> ADP + H + Phosphate + UDP N acetylmuramoyl L alanine  (cytosol)
   Genes: murC

37. UDP-N-acetylmuramoyl-L-alanyl-D-glutamate synthetase, EC 6.3.2.9
   ATP + D Glutamate + UDP N acetylmuramoyl L alanine -> ADP + H + Phosphate + UDP N acetylmuramoyl L alanyl D glutamate  (cytosol)
   Genes: murD

38. UDP-N-acetylmuramoyl-L-alanyl-D-glutamyl-meso-2,6-diaminopimelate synthetase, EC 6.3.2.13
   meso 2 6 Diaminoheptanedioate + ATP + UDP N acetylmuramoyl L alanyl D glutamate -> ADP + H + Phosphate + UDP N acetylmuramoyl L alanyl D gamma glutamyl meso 2 6 diaminopimelate  (cytosol)
   Genes: murE

39. Glucose-1-phosphate thymidylyltransferase, EC 2.7.7.24
   dTTP + D Glucose 1 phosphate + H -> dTDPglucose + Diphosphate  (cytosol)
   Genes: rfbA or rffH

40. DTDPglucose 4,6-dehydratase, EC 4.2.1.46
   dTDPglucose -> dTDP 4 dehydro 6 deoxy D glucose + H2O  (cytosol)
   Genes: rfbB or rffG

41. DTDP-4-amino-4,6-dideoxy-D-glucose transaminase, EC 2.6.1.59
   dTDP 4 dehydro 6 deoxy D glucose + L Glutamate -> 2 Oxoglutarate + dTDP 4 amino 4 6 dideoxy D glucose  (cytosol)
   Genes: wecE

42. DTDP-4-amino-4,6-dideoxy-D-glucose acetyltransferase, EC 2.3.1.210
   Acetyl CoA + dTDP 4 amino 4 6 dideoxy D glucose -> CoA + dTDP 4 acetamido 4 6 dideoxy D galactose + H  (cytosol)
   Genes: rffC

43. DTDP-4-dehydrorhamnose 3,5-epimerase, EC 5.1.3.13
   dTDP 4 dehydro 6 deoxy D glucose -> dTDP 4 dehydro 6 deoxy L mannose  (cytosol)
   Genes: rfbC

44. DTDP-4-dehydrorhamnose reductase, EC 1.1.1.133
   dTDP 4 dehydro 6 deoxy L mannose + H + Nicotinamide adenine dinucleotide phosphate reduced -> dTDP L rhamnose + NADP+  (cytosol)
   Genes: rfbD

45. UTP-glucose-1-phosphate uridylyltransferase (irreversible), EC 2.7.7.64, 2.7.7.9
   D Glucose 1 phosphate + H + UTP -> Diphosphate + UDPglucose  (cytosol)
   Genes: galU or galF

46. UDPglucose 6-dehydrogenase, EC 1.1.1.22
   H2O + 2 NAD+ + UDPglucose -> 3 H + 2 Nicotinamide adenine dinucleotide reduced + UDP D glucuronate  (cytosol)
   Genes: ugd

47. GDP-4-dehydro-6-deoxy-D-mannose epimerase, EC 5
   GDP 4 dehydro 6 deoxy D mannose -> GDP 4 oxo L fucose  (cytosol)
   Genes: fcl

48. Glutamine-fructose-6-phosphate transaminase, EC 2.6.1.16
   D Fructose 6 phosphate + L Glutamine -> D Glucosamine 6 phosphate + L Glutamate  (cytosol)
   Genes: glmS

49. Phosphoglucosamine mutase, EC 5.4.2.10
   D Glucosamine 1 phosphate <-> D Glucosamine 6 phosphate  (cytosol)
   Genes: glmM

50. Glutamate racemase, EC 5.1.1.3
   D Glutamate <-> L Glutamate  (cytosol)
   Genes: murI

51. GDP-D-mannose dehydratase, EC 4.2.1.47
   GDP D mannose -> GDP 4 dehydro 6 deoxy D mannose + H2O  (cytosol)
   Genes: gmd

52. GDP-4-oxo-L-fucose reductase, EC 1.1.1.271
   GDP 4 oxo L fucose + H + Nicotinamide adenine dinucleotide phosphate reduced -> GDP L fucose + NADP+  (cytosol)
   Genes: fcl

53. Glycerophosphodiester phosphodiesterase (Glycerophosphoserine), EC 3.1.4.46
   Glycerophosphoserine + H2O -> Glycerol 3 phosphate + H + L Serine  (cytosol)
   Genes: glpQ

54. Glycerophosphodiester phosphodiesterase (Glycerophosphoinositol), EC 3.1.4.44
   sn Glycero 3 phospho 1 inositol + H2O -> Glycerol 3 phosphate + H + myo Inositol  (cytosol)
   Genes: glpQ

55. 3-deoxy -D-manno-octulosonic -acid 8-phosphate synthase, EC 2.5.1.55
   D Arabinose 5 phosphate + H2O + Phosphoenolpyruvate -> 3 Deoxy D manno octulosonate 8 phosphate + Phosphate  (cytosol)
   Genes: kdsA

56. 3-deoxy-manno-octulosonate-8-phosphatase, EC 3.1.3.45
   H2O + 3 Deoxy D manno octulosonate 8 phosphate -> 3 Deoxy D manno 2 octulosonate + Phosphate  (cytosol)

57. 3-deoxy-manno-octulosonate cytidylyltransferase, EC 2.7.7.38
   CTP + 3 Deoxy D manno 2 octulosonate -> CMP 3 deoxy D manno octulosonate + Diphosphate  (cytosol)
   Genes: kdsB

58. Mannose-1-phosphate guanylyltransferase (GDP), EC 2.7.7.22
   GDP + H + D Mannose 1 phosphate -> GDP D mannose + Phosphate  (cytosol)
   Genes: cpsB

59. Myo-inositol 1-phosphatase, EC 3.1.3.25
   H2O + 1D myo Inositol 1 phosphate -> myo Inositol + Phosphate  (cytosol)
   Genes: suhB

60. Ethanolamine phosphotransferase, EC 2.7.8.1
   CMP + H + 0.02 Phosphatidylethanolamine ecoli <-> 0.02 1 2 Diacylglycerol Ecoli + CDPethanolamine  (cytosol)

61. Diacylglycerol kinase
   0.02 1 2 Diacylglycerol Ecoli + ATP -> ADP + H + 0.02 phosphatidate Ecoli  (cytosol)
   Genes: dgkA

62. Phosphatidate phosphatase
   H2O + 0.02 phosphatidate Ecoli -> 0.02 1 2 Diacylglycerol Ecoli + Phosphate  (cytosol)

63. Phospholipase A (phosphatidylglycerol)
   H2O + 0.02 Phosphatidylglycerol Ecoli -> 0.02 acyl glycerophosphoglycerol Ecoli + H + 0.36 Hexadecanoate n C160 + 0.07 Hexadecenoate n C161 + 0.5 octadecenoate n C181 + 0.02 tetradecanoate n C140 + 0.05 tetradecenoate n C141  (cytosol)
   Genes: pldA

64. Lysophospholipase L (acyl-glycerophosphoglycerol)
   0.02 acyl glycerophosphoglycerol Ecoli + H2O -> Glycerophosphoglycerol + H + 0.36 Hexadecanoate n C160 + 0.07 Hexadecenoate n C161 + 0.5 octadecenoate n C181 + 0.02 tetradecanoate n C140 + 0.05 tetradecenoate n C141  (cytosol)
   Genes: pldB

65. Glycerophosphodiester phosphodiesterase (Glycerophosphoglycerol), EC 3.1.4.46
   Glycerophosphoglycerol + H2O -> Glycerol + Glycerol 3 phosphate + H  (cytosol)
   Genes: glpQ

66. Lysophospholipase L (acyl transfer to phosphatidylglycerol)
   0.02 acyl glycerophosphoglycerol Ecoli + 0.02 Phosphatidylglycerol Ecoli -> 0.02 acyl phosphatidylglycerol Ecoli + Glycerophosphoglycerol  (cytosol)
   Genes: pldB

67. Phosphlipase A (phosphatidylethanolamine)
   H2O + 0.02 Phosphatidylethanolamine ecoli -> 0.02 acyl glycerophosphoethanolamine Ecoli + H + 0.36 Hexadecanoate n C160 + 0.07 Hexadecenoate n C161 + 0.5 octadecenoate n C181 + 0.02 tetradecanoate n C140 + 0.05 tetradecenoate n C141  (cytosol)
   Genes: pldA

68. Lysophospholipase L (acyl-glycerophosphoethanolamine)
   0.02 acyl glycerophosphoethanolamine Ecoli + H2O -> sn Glycero 3 phosphoethanolamine + H + 0.36 Hexadecanoate n C160 + 0.07 Hexadecenoate n C161 + 0.5 octadecenoate n C181 + 0.02 tetradecanoate n C140 + 0.05 tetradecenoate n C141  (cytosol)
   Genes: pldB

69. Glycerophosphodiester phosphodiesterase (Glycerophosphoethanolamine), EC 3.1.4.2, 3.1.4.46
   sn Glycero 3 phosphoethanolamine + H2O -> Ethanolamine + Glycerol 3 phosphate + H  (cytosol)
   Genes: glpQ

70. Ethanolamine ammonia-lyase, EC 4.3.1.7
   Ethanolamine -> Acetaldehyde + Ammonium  (cytosol)
   Genes: eutC and eutB

71. Lysophospholipase L (acyl transfer to phosphatidylglycerol)
   0.02 acyl glycerophosphoethanolamine Ecoli + 0.02 Phosphatidylglycerol Ecoli -> 0.02 acyl phosphatidylglycerol Ecoli + sn Glycero 3 phosphoethanolamine  (cytosol)
   Genes: pldB

72. Phospholipase A (phosphatidylcholine)
   H2O + 0.02 Phosphatidylcholine Ecoli -> 0.02 acyl glycerophosphocholine + H + 0.36 Hexadecanoate n C160 + 0.07 Hexadecenoate n C161 + 0.5 octadecenoate n C181 + 0.02 tetradecanoate n C140 + 0.05 tetradecenoate n C141  (cytosol)
   Genes: pldA

73. Lysophospholipase L (acyl-glycerophosphocholine)
   0.02 acyl glycerophosphocholine + H2O -> sn Glycero 3 phosphocholine + H + 0.36 Hexadecanoate n C160 + 0.07 Hexadecenoate n C161 + 0.5 octadecenoate n C181 + 0.02 tetradecanoate n C140 + 0.05 tetradecenoate n C141  (cytosol)
   Genes: pldB

74. Glycerophosphodiester phosphodiesterase (Glycerophosphocholine), EC 3.1.4.2, 3.1.4.46
   sn Glycero 3 phosphocholine + H2O -> Choline + Glycerol 3 phosphate + H  (cytosol)
   Genes: glpQ

75. Lysophospholipase L (acyl transfer to phosphatidylglycerol)
   0.02 acyl glycerophosphocholine + 0.02 Phosphatidylglycerol Ecoli -> 0.02 acyl phosphatidylglycerol Ecoli + sn Glycero 3 phosphocholine  (cytosol)
   Genes: pldB

76. Sedoheptulose 7-phosphate isomerase, EC 5.3.1.28
   Sedoheptulose 7 phosphate -> D Glycero D manno heptose 7 phosphate  (cytosol)
   Genes: gmhA

77. D-glycero-D-manno-heptose 7-phosphate kinase
   ATP + D Glycero D manno heptose 7 phosphate -> ADP + D Glycero D manno heptose 1 7 bisphosphate + H  (cytosol)
   Genes: hldE

78. D-glycero-D-manno-heptose 1,7-bisphosphate phosphatase
   D Glycero D manno heptose 1 7 bisphosphate + H2O -> D Glycero D manno heptose 1 phosphate + Phosphate  (cytosol)
   Genes: gmhB

79. D-glycero-D-manno-hepose 1-phosphate adenyltransferase, EC 2.7.7.70
   ATP + D Glycero D manno heptose 1 phosphate + H -> ADP D glycero D manno heptose + Diphosphate  (cytosol)
   Genes: hldE

80. UDPgalactopyranose mutase, EC 5.4.99.9
   UDPgalactose -> UDP D galacto 1 4 furanose  (cytosol)
   Genes: glf

Genes: aas, wzyE, wecA, rffM, rfaD, ddlA, ddlB, dgkA, lpxL, lpxM, lpxP, eutC, eutB, glmU, rfbA, rffH, galU, galF, fcl, glmS, murI, gmd, hldE, gmhB, glpQ, kdsB, kdsA, lpxB, pldB, waaC, waaF, waaG, waaO, waaJ, waaL, cpsB, suhB, waaA, mraY, glmM, pldA, gmhA, rffC, wecE, rfbC, rfbD, rfbB, rffG, lpxK, lpxD, murE, wecC, wecB, lpxA, murA, murG, murD, murC, murB, glf, ugd, murF, lpxC, ushA

Subsystem: Cell Envelope Biosynthesis